One subsystem of AGORA2 Escherichia coli DEC3D, a genome-scale metabolic model of Escherichia coli DEC3D, version 2.01: 4 reactions and 2 genes.

- Coniferaldehyde + Water + Nicotinamide adenine dinucleotide phosphate ⇌ Ferulate + 2 proton + Nicotinamide adenine dinucleotide phosphate - reduced in the cytosol. Coniferyl aldehyde:NADP oxidoreductase, encoded by WP_001299679.1 or BC43_RS17095.
- Coniferaldehyde + Water + Nicotinamide adenine dinucleotide ⇌ Ferulate + 2 proton + Nicotinamide adenine dinucleotide - reduced in the cytosol. Coniferyl aldehyde:NAD oxidoreductase, encoded by BC43_RS17095 or WP_001299679.1.
- Water + Nicotinamide adenine dinucleotide phosphate + Sinapaldehyde ⇌ 2 proton + Nicotinamide adenine dinucleotide phosphate - reduced + Sinapate in the cytosol. sinapoyl aldehyde:NADP oxidoreductase, encoded by BC43_RS17095 or WP_001299679.1.
- Water + Nicotinamide adenine dinucleotide + Sinapaldehyde ⇌ 2 proton + Nicotinamide adenine dinucleotide - reduced + Sinapate in the cytosol. sinapoyl aldehyde:NAD oxidoreductase, encoded by BC43_RS17095 or WP_001299679.1.

Genes: WP_001299679.1, BC43_RS17095

Subsystem: Phenylpropanoid biosynthesis